thiamine salvage IV (yeast) in Brevundimonas naejangsanensis
Subsystem of Brevundimonas-naejangsanensis (paromita98/RECONSTRUCTION-OF-GENOME-SCALE-METABOLIC-MODEL), a genome-scale metabolic model of Brevundimonas naejangsanensis. It holds 4 reactions.

1. ATP:4-amino-5-hydroxymethyl-2-methylpyrimidine 5-phosphotransferase, EC 2.7.1.49
   ATP + Toxopyrimidine -> H+ + ADP + 4-Amino-5-phosphomethyl-2-methylpyrimidine  (cytosol)
   KEGG R03471; MetaNetX MNXR100664

2. ATP:4-amino-2-methyl-5-phosphomethylpyrimidine phosphotransferase, EC 2.7.4.7
   H+ + ATP + 4-Amino-5-phosphomethyl-2-methylpyrimidine <-> ADP + 4-Amino-2-methyl-5-diphosphomethylpyrimidine  (cytosol)
   KEGG R04509; MetaNetX MNXR103045

3. 2-methyl-4-amino-5-hydroxymethylpyrimidine-diphosphate:4-methyl-5-(2-phosphoethyl)-thiazole 2-methyl-4-aminopyridine-5-methenyltransferase, EC 2.5.1.3
   4-Methyl-5--2-phosphoethyl-thiazole + 4-Amino-2-methyl-5-diphosphomethylpyrimidine -> PPi + Thiamine phosphate  (cytosol)
   KEGG R03223; MetaNetX MNXR104908

4. thiamine-phosphate diphosphorylase, EC 2.5.1.3
   H+ + 4-Amino-2-methyl-5-diphosphomethylpyrimidine + 2-(2-Carboxy-4-methylthiazol-5-yl)ethyl phosphate -> PPi + CO2 + Thiamine phosphate  (cytosol)